Pyrimidine metabolism in Methanocella conradii (strain DSM 24694 / JCM 17849 / CGMCC 1.5162 / HZ254)
Subsystem of Path2Models BMID000000141674, a genome-scale metabolic model of Methanocella conradii (strain DSM 24694 / JCM 17849 / CGMCC 1.5162 / HZ254). It holds 40 reactions and 42 genes.
The model assigns no subsystems; reactions are grouped by the KEGG pathway of their KEGG reaction, so a group may be only a fragment of its pathway. Arrows are two-way because the pipeline did not curate directions.

1. ATP:UMP phosphotransferase, EC 2.7.4.14, 2.7.4.22, 2.7.4.25, 2.7.4.4
   UDP + ADP <=> ATP + UMP(2-)  (intracellular)
   Genes: pyrH or cmk

2. Uridine 5'-monophosphate phosphohydrolase, EC 3.1.3.1, 3.1.3.2, 3.1.3.25, 3.1.3.31, 3.1.3.5, 3.1.4.16
   H2O + UMP(2-) <=> uridine + phosphate  (intracellular)
   Genes: surE

3. orotidine-5'-phosphate carboxy-lyase (UMP-forming), EC 4.1.1.23
   H(+) + orotidine 5'-phosphate(3-) <=> CO(2) + UMP(2-)  (intracellular)
   Genes: pyrF

4. Uridine triphosphate pyrophosphohydrolase, EC 3.1.3.31, 3.1.4.1, 3.6.1.19, 3.6.1.23, 3.6.1.8, 3.6.1.9
   H(+) + diphosphate(3-) + UMP(2-) <=> UTP (3-) + H2O  (intracellular)
   Genes: MTC_RS01595

5. UTP:RNA uridylyltransferase, EC 2.7.7.48, 2.7.7.52, 2.7.7.6
   diphosphate(3-) + A 3'-phosphopolynucleotide <=> UTP (3-) + A 3'-phosphopolynucleotide  (intracellular)
   Genes: MTC_RS00300 or spt4 or MTC_RS04330 or MTC_RS07640 or MTC_RS08650 or MTC_RS10710 or MTC_RS10715 or rpoB or MTC_RS10725 or rpoA2 or MTC_RS11225 or MTC_RS11375 or MTC_RS06310

6. CTP:RNA cytidylyltransferase (DNA-directed), EC 2.7.7.48, 2.7.7.6
   A 3'-phosphopolynucleotide + CTP(3-) <=> diphosphate(3-) + A 3'-phosphopolynucleotide  (intracellular)
   Genes: MTC_RS00300 or spt4 or MTC_RS04330 or MTC_RS07640 or MTC_RS08650 or MTC_RS10710 or MTC_RS10715 or rpoB or MTC_RS10725 or rpoA2 or MTC_RS11225 or MTC_RS11375 or MTC_RS06310

7. Orotidine-5'-phosphate:diphosphate phospho-alpha-D-ribosyl-transferase, EC 2.4.2.10
   orotate + 5-phosphoribosyl diphosphate <=> diphosphate(3-) + orotidine 5'-phosphate(3-)  (intracellular)
   Genes: pyrE or MTC_RS10890

8. Deoxycytidine triphosphate:DNA deoxynucleotidyltransferase (DNA-directed), EC 2.7.7.7
   diphosphate(3-) + DNA <=> dCTP(3-) + DNA  (intracellular)
   Genes: MTC_RS02265 or MTC_RS02345 or MTC_RS07910 or pol or priL

9. 2'-Deoxyuridine 5'-triphosphate:oxydized-thioredoxin 2'-oxidoreductase, EC 1.17.4.2
   thioredoxin + CTP(3-) <=> thioredoxin disulfide + H2O + dCTP(3-)  (intracellular)
   Genes: nrdD

10. ATP:dCDP phosphotransferase, EC 2.7.4.6
   H(+) + ATP + dCDP <=> dCTP(3-) + ADP  (intracellular)
   Genes: ndk

11. 2'-Deoxyuridine 5'-diphosphate:oxidized-thioredoxin 2'-oxidoreductase, EC 1.17.4.1
   thioredoxin + UDP <=> thioredoxin disulfide + H2O + dUDP  (intracellular)
   Genes: MTC_RS03795

12. ATP:dUDP phosphotransferase, EC 2.7.4.6
   H(+) + ATP + dUDP <=> dUTP(3-) + ADP  (intracellular)
   Genes: ndk

13. 2'-Deoxyuridine 5'-triphosphate:oxydized-thioredoxin 2'-oxidoreductase, EC 1.17.4.2
   thioredoxin disulfide + H2O + dUTP(3-) <=> UTP (3-) + thioredoxin  (intracellular)
   Genes: nrdD

14. NADPH:oxidized-thioredoxin oxidoreductase, EC 1.6.4.5, 1.8.1.9
   H(+) + thioredoxin disulfide + NADPH <=> thioredoxin + NADP(+)  (intracellular)
   Genes: MTC_RS04800 or MTC_RS07395

15. 2'-Deoxycytidine diphosphate:oxidized-thioredoxin 2'-oxidoreductase, EC 1.17.4.1
   thioredoxin + CDP <=> thioredoxin disulfide + H2O + dCDP  (intracellular)
   Genes: MTC_RS03795

16. ATP:dCMP phosphotransferase, EC 2.7.4.14, 2.7.4.25, 2.7.4.-
   dCDP + ADP <=> dCMP(2-) + ATP  (intracellular)
   Genes: cmk

17. 2'-Deoxycytidine 5'-monophosphate phosphohydrolase, EC 3.1.3.-, 3.1.3.5
   H2O + dCMP(2-) <=> 2'-deoxycytidine + phosphate  (intracellular)
   Genes: surE

18. dCMP aminohydrolase, EC 3.5.4.12, 3.5.4.14
   H(+) + H2O + dCMP(2-) <=> NH4(+) + dUMP  (intracellular)
   Genes: MTC_RS03010

19. dUTP nucleotidohydrolase, EC 3.6.1.19, 3.6.1.23
   H2O + dUTP(3-) <=> H(+) + diphosphate(3-) + dUMP  (intracellular)
   Genes: MTC_RS11820 or MTC_RS01595

20. ATP:dUMP phosphotransferase, EC 2.7.4.14, 2.7.4.22, 2.7.4.25, 2.7.4.4, 2.7.4.9, 2.7.4.-
   dUDP + ADP <=> dUMP + ATP  (intracellular)
   Genes: tmk

21. 5,10-Methylenetetrahydrofolate:dUMP C-methyltransferase, EC 2.1.1.45
   (6R)-5,10-methylenetetrahydrofolate + dUMP <=> dTMP + dihydrofolate(2-)  (intracellular)
   Genes: MTC_RS10160

22. ATP:dTMP phosphotransferase, EC 2.7.4.12, 2.7.4.9
   dTDP + ADP <=> dTMP + ATP  (intracellular)
   Genes: tmk

23. Thymidylate 5'-phosphohydrolase, EC 3.1.3.35, 3.1.3.5
   H2O + dTMP <=> thymidine + phosphate  (intracellular)
   Genes: surE

24. thymidine:phosphate deoxy-alpha-D-ribosyltransferase, EC 2.4.2.2, 2.4.2.4
   thymidine + phosphate <=> thymine + 2-deoxy-alpha-D-ribose 1-phosphate(2-)  (intracellular)
   Genes: MTC_RS01305

25. deoxyuridine:orthophosphate 2-deoxy-D-ribosyltransferase, EC 2.4.2.1, 2.4.2.2, 2.4.2.23, 2.4.2.4
   2'-deoxyuridine + phosphate <=> uracil + 2-deoxy-alpha-D-ribose 1-phosphate(2-)  (intracellular)
   Genes: MTC_RS01305

26. deoxythymidine triphosphate:DNA deoxynucleotidyltransferase (DNA-directed), EC 2.7.7.7
   diphosphate(3-) + DNA <=> dTTP(3-) + DNA  (intracellular)
   Genes: MTC_RS02265 or MTC_RS02345 or MTC_RS07910 or pol or priL

27. ATP:dTDP phosphotransferase, EC 2.7.4.6
   H(+) + dTDP + ATP <=> dTTP(3-) + ADP  (intracellular)
   Genes: ndk

28. UTP:ammonia ligase (ADP-forming), EC 6.3.4.2
   2 H(+) + CTP(3-) + ADP + phosphate <=> UTP (3-) + NH4(+) + ATP  (intracellular)
   Genes: pyrG

29. ATP:UDP phosphotransferase, EC 2.7.4.6
   H(+) + UDP + ATP <=> UTP (3-) + ADP  (intracellular)
   Genes: ndk

30. UTP:L-glutamine amido-ligase (ADP-forming), EC 6.3.4.2
   2 H(+) + CTP(3-) + ADP + L-glutamate + phosphate <=> UTP (3-) + H2O + ATP + L-glutamine zwitterion  (intracellular)
   Genes: pyrG

31. hydrogen-carbonate:L-glutamine amido-ligase (ADP-forming, carbamate-phosphorylating), EC 6.3.5.5
   H2O + 2 ATP + L-glutamine zwitterion + bicarbonate <=> 2 H(+) + carbamoyl phosphate(2-) + 2 ADP + L-glutamate + phosphate  (intracellular)
   Genes: carB or carA

32. carbamoyl-phosphate:L-aspartate carbamoyltransferase, EC 2.1.3.2
   H(+) + N-carbamoyl-L-aspartate(2-) + phosphate <=> carbamoyl phosphate(2-) + L-aspartate(1-)  (intracellular)
   Genes: pyrB or pyrI

33. dCDP nucleotidohydrolase, EC 3.6.1.12, 3.6.1.15, 3.6.1.19, 3.6.1.6, 3.6.1.9
   H2O + dCDP <=> H(+) + dCMP(2-) + phosphate  (intracellular)
   Genes: cmk

34. (S)-dihydroorotate:fumarate oxidoreductase, EC 1.3.98.1
   orotate + succinate(2-) <=> (S)-dihydroorotate + fumarate(2-)  (intracellular)
   Genes: MTC_RS05050

35. (S)-dihydroorotate amidohydrolase, EC 3.5.2.3
   H2O + (S)-dihydroorotate <=> H(+) + N-carbamoyl-L-aspartate(2-)  (intracellular)
   Genes: MTC_RS02555

36. (S)-dihydroorotate:quinone oxidoreductase, EC 1.3.5.2
   orotate + a quinol <=> a quinone + (S)-dihydroorotate  (intracellular)
   Genes: MTC_RS05050

37. (S)-dihydroorotate:NAD+ oxidoreductase, EC 1.3.1.14, 1.3.3.2, 1.3.99.11
   H(+) + NADH(2-) + orotate <=> (S)-dihydroorotate + NAD(+)  (intracellular)
   Genes: MTC_RS05050

38. ATP:CDP phosphotransferase, EC 2.7.4.3, 2.7.4.6
   H(+) + CDP + ATP <=> CTP(3-) + ADP  (intracellular)
   Genes: ndk

39. ATP:CMP phosphotransferase, EC 2.7.4.14, 2.7.4.25, 2.7.4.3
   CDP + ADP <=> ATP + CMP  (intracellular)
   Genes: cmk

40. Cytidine-5'-monophosphate phosphohydrolase, EC 3.1.3.1, 3.1.3.2, 3.1.3.5
   H2O + CMP <=> cytidine + phosphate  (intracellular)
   Genes: surE

Genes: MTC_RS03795, pyrH, cmk, carB, carA, pyrB, pyrI, MTC_RS02555, MTC_RS05050, pyrE, MTC_RS10890, MTC_RS00300, spt4, MTC_RS04330, MTC_RS07640, MTC_RS08650, MTC_RS10710, MTC_RS10715, rpoB, MTC_RS10725, rpoA2, MTC_RS11225, MTC_RS11375, MTC_RS06310, ndk, pyrG, surE, MTC_RS04800, MTC_RS07395, nrdD, MTC_RS02265, MTC_RS02345, MTC_RS07910, pol, priL, MTC_RS03010, MTC_RS11820, MTC_RS01595, tmk, MTC_RS01305, MTC_RS10160, pyrF